Organism: Bos taurus
Category: Metabolite Pathway / Metabolic
Propagated by homology from SMP0032255

Reactions among these elements
1. Dihydroxyacetone phosphate + NADH => Glycerol 3-phosphate + NAD; enzyme: Glycerol-3-phosphate dehydrogenase [NAD(+)], cytoplasmic (GPD1)
2. Decanoyl-CoA + Glycerol 3-phosphate => Coenzyme A + LysoPA(10:0/0:0); enzyme: Glycerol-3-phosphate acyltransferase (GNPAT), glycerol-3-phosphate acyltransferase
3. LysoPA(10:0/0:0) + Isooctadecanoyl-CoA => Coenzyme A + PA(10:0/i-18:0); enzyme: 1-Acyl-sn-glycerol-3-phosphate acyltransferase (AGPAT1)
4. PA(10:0/i-18:0) + Water => DG(10:0/i-18:0/0:0) + Phosphate; enzyme: Phosphatidate phosphatase
5. DG(10:0/i-18:0/0:0) + Isotetradecanoyl-CoA => TG(10:0/i-18:0/i-14:0) + Coenzyme A; enzyme: Diacylglycerol O-acyltransferase

Proteins
Glycerol-3-phosphate dehydrogenase [NAD(+)], cytoplasmic (GPD1, Q5EA88)

Metabolites
Coenzyme A; Decanoyl-CoA; DG(10:0/i-18:0/0:0); Dihydroxyacetone phosphate; Glycerol 3-phosphate; Hydrogen Ion; Isooctadecanoyl-CoA; Isotetradecanoyl-CoA; LysoPA(10:0/0:0); NAD; NADH; PA(10:0/i-18:0); Phosphate; TG(10:0/i-18:0/i-14:0); Water

Description
A triglyceride (TG, triacylglycerol, TAG, or triacylglyceride) is an ester derived from glycerol and three fatty acids. Triglycerides are the main constituents of body fat in humans and other animals, as well as vegetable fat. They are also present in the blood to enable the bidirectional transference of adipose fat and blood glucose from the liver, and are a major component of human skin oils. (Wikipedia) De novo biosynthesis of triglycerides is also known as the phosphatidic acid pathway, and it is mainly associated with the liver and adipose tissue. All membrane-localized enzymes are coloured dark green in the image. First, dihydroxyacetone phosphate (or glycerone phosphate) from glycolysis is used by the cytosolic enzyme glycerol-3-phosphate dehydrogenase [NAD(+)] to synthesize sn-glycerol 3-phosphate. Second, the mitochondrial outer membrane enzyme glycerol-3-phosphate acyltransferase esterifies an acyl-group to the sn-1 position of sn-glycerol 3-phosphate to form 1-acyl-sn-glycerol 3-phosphate (lysophosphatidic acid or LPA). The next three steps are localized to the endoplasmic reticulum membrane. The enzyme 1-acyl-sn-glycerol-3-phosphate acyltransferase converts LPA into phosphatidic acid (1,2-diacyl-sn-glycerol 3-phosphate) by esterifying an acyl-group to the sn-2 position of the glycerol backbone. Next, magnesium-dependent phosphatidate phosphatase catalyzes the conversion of phosphatidic acid into diacylglycerol. Last, the enzyme diacylglycerol O-acyltransferase synthesizes triacylglycerol from diacylglycerol and a fatty acyl-CoA.

References
PMID 16305752, PMID 16276094, PMID 11860120, PMID 19393038, PMID 11827942, PMID 12077321

Pathway: De Novo Triacylglycerol Biosynthesis TG(10:0/i-18:0/i-14:0) (SMP0158958)